One subsystem of AGORA2 Enterococcus faecalis T3, a genome-scale metabolic model of Enterococcus faecalis T3, version 2.01: 35 reactions and 65 genes.

- H2O + Salicin 6-phosphate => 2-(Hydroxymethyl)phenol + D-Glucose 6-phosphate in the cytosol. 6-phospho-beta-glucosidase (EC 3.2.1.86), encoded by EFCG_RS13960 or WP_002360962.1 or WP_002355183.1 or WP_002357694.1 or WP_002361844.1 or WP_002361133.1 or EFCG_RS13345 or EFCG_RS07475 or WP_002362263.1 or EFCG_RS17440 or EFCG_RS05915 or EFCG_RS12475 or WP_002355206.1 or EFCG_RS07470 or EFCG_RS07570.
- D-Glucose 6-phosphate <=> beta-D-glucose 6-phosphate in the cytosol. alpha-D-Glucose 6-phosphate ketol-isomerase (EC 5.3.1.9), encoded by WP_002357685.1 or EFCG_RS13370.
- beta-D-glucose 6-phosphate <=> D-Fructose 6-phosphate in the cytosol. beta-D-Glucose 6-phosphate ketol-isomerase (EC 5.3.1.9), encoded by WP_002357685.1 or EFCG_RS13370.
- ATP + D-Fructose 6-phosphate => ADP + D-Fructose 1,6-bisphosphate + H+ in the cytosol. Phosphofructokinase (EC 2.7.1.11), encoded by 565638.4.378_22.peg.
- D-Fructose 1,6-bisphosphate <=> Dihydroxyacetone phosphate + Glyceraldehyde 3-phosphate in the cytosol. Fructose-Bisphosphate Aldolase (EC 4.1.2.13), encoded by 565638.4.1556_5.peg.
- Dihydroxyacetone phosphate <=> Glyceraldehyde 3-phosphate in the cytosol. Triose-Phosphate Isomerase (EC 5.3.1.1), encoded by 565638.4.2270_45.peg.
- Glyceraldehyde 3-phosphate + NAD+ + phosphate <=> 3-Phospho-D-glyceroyl phosphate + H+ + NADH in the cytosol. Glyceraldehyde-3-Phosphate Dehydrogenase (EC 1.2.1.12, 1.2.1.59), no gene assigned.
- 3-Phospho-D-glyceroyl phosphate <=> 2,3-bisphosphonato-D-glycerate(5-) + H+ in the cytosol. Diphosphoglyceromutase (EC 5.4.2.4), encoded by EFCG_RS16840.
- 3-Phospho-D-glycerate + ATP <=> 3-Phospho-D-glyceroyl phosphate + ADP in the cytosol. Phosphoglycerate Kinase (EC 2.7.2.3), encoded by 565638.4.2271_30.peg.
- D-Fructose 1,6-bisphosphate + H2O => D-Fructose 6-phosphate + phosphate in the cytosol. Fructose-Bisphosphatase (EC 3.1.3.11), encoded by 565638.4.1819_9.peg.
- D-Glucose 6-phosphate <=> D-Fructose 6-phosphate in the cytosol. Glucose-6-Phosphate Isomerase (EC 5.3.1.9), encoded by 565638.4.1803_27.peg.
- beta D-Glucose 1-phosphate <=> beta-D-glucose 6-phosphate in the cytosol. phosphoglucomutase (EC 5.4.2.2), encoded by (EFCG_RS09750 or WP_002355844.1 or EFCG_RS06170 or WP_002360985.1) or (EFCG_RS06170 or WP_002360985.1 or WP_002355844.1 or EFCG_RS09750).
- D-Glucose 1-phosphate <=> D-Glucose 6-phosphate in the cytosol. Phosphoglucomutase (EC 5.4.2.2, 5.4.2.5, 5.4.2.8), encoded by (WP_002386142.1 or WP_002362190.1) or (EFCG_RS06170 or WP_002360985.1 or WP_002355844.1 or EFCG_RS09750).
- H2O + Salicin 6-phosphate => 2-(Hydroxymethyl)phenol + beta-D-glucose 6-phosphate in the cytosol. Salicin 6 phosphate glucohydrolase (EC 3.2.1.86), encoded by (EFCG_RS05915 or EFCG_RS17440 or EFCG_RS07570 or WP_002355206.1 or EFCG_RS07470 or EFCG_RS12475 or WP_002357694.1 or WP_002355183.1 or WP_002360962.1 or EFCG_RS13960 or WP_002362263.1 or EFCG_RS13345 or WP_002361133.1 or EFCG_RS07475 or WP_002361844.1) or (EFCG_RS12475 or EFCG_RS07470 or WP_002355206.1 or EFCG_RS07570 or EFCG_RS17440 or EFCG_RS05915 or WP_002361844.1 or EFCG_RS13345 or WP_002361133.1 or EFCG_RS07475 or WP_002362263.1 or EFCG_RS13960 or WP_002360962.1 or WP_002355183.1 or WP_002357694.1).
- Arbutin 6-phosphate + H2O => D-Glucose 6-phosphate + Hydroquinone in the cytosol. Arbutin 6-phosphate glucohydrolase (EC 3.2.1.86), encoded by WP_002357694.1 or WP_002355183.1 or WP_002360962.1 or EFCG_RS13960 or WP_002362263.1 or WP_002361133.1 or EFCG_RS13345 or EFCG_RS07475 or WP_002361844.1 or EFCG_RS05915 or EFCG_RS17440 or EFCG_RS07570 or WP_002355206.1 or EFCG_RS07470 or EFCG_RS12475.
- Arbutin 6-phosphate + H2O => beta-D-glucose 6-phosphate + Hydroquinone in the cytosol. Arbutin 6-phosphate glucohydrolase (EC 3.2.1.86), encoded by (WP_002357694.1 or EFCG_RS13960 or WP_002355183.1 or WP_002360962.1 or WP_002362263.1 or WP_002361844.1 or EFCG_RS07475 or WP_002361133.1 or EFCG_RS13345 or EFCG_RS17440 or EFCG_RS05915 or WP_002355206.1 or EFCG_RS07470 or EFCG_RS07570 or EFCG_RS12475) or (EFCG_RS12475 or WP_002355206.1 or EFCG_RS07470 or EFCG_RS07570 or EFCG_RS17440 or EFCG_RS05915 or WP_002361844.1 or EFCG_RS07475 or WP_002361133.1 or EFCG_RS13345 or WP_002362263.1 or EFCG_RS13960 or WP_002355183.1 or WP_002360962.1 or WP_002357694.1).
- alpha-D-Hexose 1-phosphate <=> alpha-D-Hexose 6-phosphate in the cytosol. alpha-D-Hexose 1-phosphate 1,6-phosphomutase, encoded by EFCG_RS06170 or WP_002360985.1 or EFCG_RS09750 or WP_002355844.1.
- Ethanol + NAD+ <=> Acetaldehyde + H+ + NADH in the cytosol. alcohol dehydrogenase (ethanol) (EC 1.1.1.1, 1.1.1.71), encoded by (WP_002361859.1 or EFCG_RS14095 or EFCG_RS15265 or WP_002360997.1 or EFCG_RS09475) or (WP_002361859.1 or EFCG_RS14095 or EFCG_RS15265 or EFCG_RS09475 or WP_002360997.1).
- Acetaldehyde + H2O + NAD+ => Acetate + 2 H+ + NADH in the cytosol. Aldehyde Dehydrogenase (Acetaldehyde, NAD) (EC 1.2.1.3, 1.2.1.5), encoded by WP_002361555.1 or WP_002357511.1.
- Acetate + ATP + CoA => Acetyl-CoA + AMP + Diphosphate in the cytosol. Acetyl Coenzyme A Synthetase (EC 6.2.1.1), no gene assigned.
- S-Acetyldihydrolipoamide + CoA <=> Acetyl-CoA + dihydrolipoamide in the cytosol. pyruvate dehydrogenase (dihydrolipoamide) reversible (EC 2.3.1.12), encoded by EFCG_RS13070.
- dihydrolipoamide + NAD+ => H+ + lipoamide + NADH in the cytosol. pyruvate dehydrogenase (dihydrolipoamide dehydrogenase) (EC 1.8.1.4), encoded by EFCG_RS14215 or EFCG_RS13075.
- 6-Phospho-beta-D-glucosyl-(1,4)-D-glucose + H2O => D-Glucose 6-phosphate + D-glucose in the cytosol. 6-phospho-beta-glucosidase (EC 3.2.1.86), encoded by (EFCG_RS13960 or WP_002360962.1 or WP_002355183.1 or WP_002357694.1 or WP_002361844.1 or EFCG_RS13345 or WP_002361133.1 or EFCG_RS07475 or WP_002362263.1 or EFCG_RS17440 or EFCG_RS05915 or EFCG_RS12475 or WP_002355206.1 or EFCG_RS07470 or EFCG_RS07570) or (EFCG_RS13960 or WP_002360962.1 or WP_002355183.1 or WP_002357694.1 or WP_002361844.1 or EFCG_RS13345 or WP_002361133.1 or EFCG_RS07475 or WP_002362263.1 or EFCG_RS17440 or EFCG_RS05915 or EFCG_RS12475 or EFCG_RS07470 or WP_002355206.1 or EFCG_RS07570).
- beta D-glucose <=> D-glucose in the cytosol. aldose 1-epimerase (glucose), reversible (EC 5.1.3.3), encoded by WP_002361863.1 or EFCG_RS09745 or EFCG_RS11650.
- ATP + D-glucose => ADP + D-Glucose 6-phosphate + H+ in the cytosol. Hexokinase (D-Glucose:ATP) (EC 2.7.1.1, 2.7.1.2), encoded by WP_002356333.1 or EFCG_RS18315.
- D-Glycerate 2-phosphate <=> H2O + Phosphoenolpyruvate in the cytosol. Enolase (EC 4.2.1.11), encoded by 565638.4.2269_3.peg.
- ADP + H+ + Phosphoenolpyruvate => ATP + Pyruvate in the cytosol. Pyruvate Kinase (EC 2.7.1.40), encoded by 565638.4.379_36.peg.
- L-lactate + NAD+ <=> H+ + NADH + Pyruvate in the cytosol. L-Lactate Dehydrogenase (EC 1.1.1.27), encoded by (WP_002358635.1 or EFCG_RS11455 or WP_002356251.1 or EFCG_RS08270) or (WP_002358635.1 or EFCG_RS11455 or EFCG_RS08270 or WP_002356251.1).
- ATP + phosphate + Pyruvate => AMP + H+ + Phosphoenolpyruvate + Diphosphate in the cytosol. Pyruvate,phosphate dikinase. (EC 2.7.9.1), encoded by WP_002361422.1 or EFCG_RS10120.
- ATP + D-Fructose 1-phosphate => ADP + D-Fructose 1,6-bisphosphate + H+ in the cytosol. fructose-1-phosphate kinase (EC 2.7.1.56), encoded by ((EFCG_RS08525 or EFCG_RS08645 or WP_002358692.1 or WP_002361246.1) and (WP_002357246.1 or EFCG_RS15180 or EFCG_RS08525)) or (WP_025186275.1 or EFCG_RS11655).
- ATP + beta D-glucose => ADP + beta-D-glucose 6-phosphate + H+ in the cytosol. ATPD-glucose 6-phosphotransferase (EC 2.7.1.1), encoded by WP_002356333.1 or EFCG_RS18315.
- 3-Phospho-D-erythronate <=> H2O + Phosphoenol-4-deoxy-3-tetrulosonate in the cytosol. 3-Phospho-D-erythronate hydro-lyase, encoded by WP_002361194.1 or EFCG_RS08055.
- ATP + D-Tagatose 6-phosphate => ADP + H+ + D-Tagatose 1,6-biphosphate in the cytosol. Phosphofructokinase (EC 2.7.1.11), encoded by ((EFCG_RS08525 or WP_002357246.1 or EFCG_RS15180) and (EFCG_RS08525 or WP_002361246.1 or WP_002358692.1 or EFCG_RS08645)) or EFCG_RS08750 or (EFCG_RS11655 or WP_025186275.1).
- D-Glycerate 2-phosphate <=> 3-Phospho-D-glycerate in the cytosol. Phosphoglycerate Mutase (EC 5.4.2.1, 5.4.2.11, 5.4.2.12), encoded by 565638.4.1080_33.peg.
- D-Glyceraldehyde + H2O + NAD+ <=> D-glycerate + 2 H+ + NADH in the cytosol. D-Glyceraldehyde:NAD+ Oxidoreductase Ec:1.2.1.3, encoded by WP_002361555.1 or WP_002357511.1.

Genes: EFCG_RS13960, WP_002360962.1, WP_002355183.1, WP_002357694.1, WP_002361844.1, WP_002361133.1, EFCG_RS13345, EFCG_RS07475, WP_002362263.1, EFCG_RS17440, EFCG_RS05915, EFCG_RS12475, WP_002355206.1, EFCG_RS07470, EFCG_RS07570, EFCG_RS06170, WP_002360985.1, EFCG_RS09750, WP_002355844.1, WP_002361859.1, EFCG_RS14095, EFCG_RS15265, WP_002360997.1, EFCG_RS09475, WP_002361555.1, WP_002357511.1, EFCG_RS16840, 565638.4.2269_3.peg, 565638.4.1556_5.peg, 565638.4.1819_9.peg, EFCG_RS08525, EFCG_RS08645, WP_002358692.1, WP_002361246.1, WP_002357246.1, EFCG_RS15180, WP_025186275.1, EFCG_RS11655, WP_002357685.1, EFCG_RS13370, WP_002361863.1, EFCG_RS09745, EFCG_RS11650, WP_002356333.1, EFCG_RS18315, WP_002358635.1, EFCG_RS11455, WP_002356251.1, EFCG_RS08270, EFCG_RS13070, EFCG_RS14215, EFCG_RS13075, WP_002361194.1, EFCG_RS08055, 565638.4.378_22.peg, EFCG_RS08750, 565638.4.1803_27.peg, 565638.4.2271_30.peg, 565638.4.1080_33.peg, WP_002386142.1, WP_002362190.1, WP_002361422.1, EFCG_RS10120, 565638.4.379_36.peg, 565638.4.2270_45.peg

Subsystem: Glycolysis/gluconeogenesis